Fatty acid elongation in Carnobacterium maltaromaticum
Subsystem of Carnobacterium_maltaromaticum_S39_bc39_testmultiplegenomes (TheMEMOLab/SalmonMicrobialGenomeAtlas_SMGA), a genome-scale metabolic model of Carnobacterium maltaromaticum. It holds 6 reactions and 2 genes.
The model file names no subsystems; reactions are grouped by the subsystem or pathway that their identifiers have in BiGG, VMH, KEGG or MetaCyc, so a group may be only a fragment of its pathway.

reaction | equation | compartment | EC | gene rule | PMID
butanoyl CoA acetyl CoA C butanoyltransferase | Acetyl-CoA + Butanoyl-CoA <-> CoA + 3-Oxohexanoyl-CoA | cytosol | 2.3.1.16, 2.3.1.9 | (Carnobacterium_maltaromaticum_S39_bc39__testmultiplegenomes.RAST.CDS.4370 or Carnobacterium_maltaromaticum_S39_bc39__testmultiplegenomes.RAST.CDS.4371) or (Carnobacterium_maltaromaticum_S39_bc39__testmultiplegenomes.RAST.CDS.4371 or Carnobacterium_maltaromaticum_S39_bc39__testmultiplegenomes.RAST.CDS.4370) | -
Octanoyl CoA acetyl CoA C acyltransferase | Acetyl-CoA + Octanoyl-CoA (n-C8:0CoA) <-> CoA + 3-Oxodecanoyl-CoA | cytosol | 2.3.1.16 | (Carnobacterium_maltaromaticum_S39_bc39__testmultiplegenomes.RAST.CDS.4371 or Carnobacterium_maltaromaticum_S39_bc39__testmultiplegenomes.RAST.CDS.4370) or (Carnobacterium_maltaromaticum_S39_bc39__testmultiplegenomes.RAST.CDS.4370 or Carnobacterium_maltaromaticum_S39_bc39__testmultiplegenomes.RAST.CDS.4371) | -
myristoyl CoA acetylCoA C myristoyltransferase | Acetyl-CoA + Tetradecanoyl-CoA (n-C14:0CoA) <-> CoA + 3-Oxohexadecanoyl-CoA | cytosol | 2.3.1.155, 2.3.1.16 | Carnobacterium_maltaromaticum_S39_bc39__testmultiplegenomes.RAST.CDS.4370 or Carnobacterium_maltaromaticum_S39_bc39__testmultiplegenomes.RAST.CDS.4371 | -
Decanoyl CoA acetyl CoA C acyltransferase | Acetyl-CoA + Decanoyl-CoA (n-C10:0CoA) <-> CoA + 3-Oxododecanoyl-CoA | cytosol | 2.3.1.16 | (Carnobacterium_maltaromaticum_S39_bc39__testmultiplegenomes.RAST.CDS.4370 or Carnobacterium_maltaromaticum_S39_bc39__testmultiplegenomes.RAST.CDS.4371) or (Carnobacterium_maltaromaticum_S39_bc39__testmultiplegenomes.RAST.CDS.4370 or Carnobacterium_maltaromaticum_S39_bc39__testmultiplegenomes.RAST.CDS.4371) | -
Hexanoyl CoA acetyl CoA C acyltransferase | Acetyl-CoA + Hexanoyl-CoA (n-C6:0CoA) <-> CoA + 3-Oxooctanoyl-CoA | cytosol | 2.3.1.16 | Carnobacterium_maltaromaticum_S39_bc39__testmultiplegenomes.RAST.CDS.4370 or Carnobacterium_maltaromaticum_S39_bc39__testmultiplegenomes.RAST.CDS.4371 | -
Lauroyl CoA acetyl CoA C acyltransferase | Acetyl-CoA + Dodecanoyl-CoA (n-C12:0CoA) <-> CoA + 3-Oxotetradecanoyl-CoA | cytosol | 2.3.1.16 | (Carnobacterium_maltaromaticum_S39_bc39__testmultiplegenomes.RAST.CDS.4370 or Carnobacterium_maltaromaticum_S39_bc39__testmultiplegenomes.RAST.CDS.4371) or (Carnobacterium_maltaromaticum_S39_bc39__testmultiplegenomes.RAST.CDS.4371 or Carnobacterium_maltaromaticum_S39_bc39__testmultiplegenomes.RAST.CDS.4370) | -

Genes: Carnobacterium_maltaromaticum_S39_bc39__testmultiplegenomes.RAST.CDS.4370, Carnobacterium_maltaromaticum_S39_bc39__testmultiplegenomes.RAST.CDS.4371